A KEGG organism pathway
Organism: Vibrio vulnificus YJ016 (Prokaryotes > Bacteria > other Gammaproteobacteria > Vibrio)
Projected from a reference pathway through KEGG orthologs, so not all of it need apply to this organism.

Reaction sequence 1 (genes listed for only part of it):
Step 1: L-Aspartate => 4-Phospho-L-aspartate. ATP + L-Aspartate <=> ADP + 4-Phospho-L-aspartate (R00480, EC 2.7.2.4). Catalysed by aspartate kinase: VV2959, VV2802; bifunctional aspartokinase / homoserine dehydrogenase 1: VV0650; bifunctional aspartokinase / homoserine dehydrogenase 2: VV3007.
Step 2: 4-Phospho-L-aspartate => L-Aspartate 4-semialdehyde. L-Aspartate 4-semialdehyde + Orthophosphate + NADP+ <=> 4-Phospho-L-aspartate + NADPH + H+ (R02291, EC 1.2.1.11). Catalysed by aspartate-semialdehyde dehydrogenase: VV1171, VV2427.
Step 3: L-Aspartate 4-semialdehyde <=> L-Homoserine. L-Homoserine + NAD+ <=> L-Aspartate 4-semialdehyde + NADH + H+ (R01773, EC 1.1.1.3). Catalysed by bifunctional aspartokinase / homoserine dehydrogenase 1: VV0650; bifunctional aspartokinase / homoserine dehydrogenase 2: VV3007. Alternatively: L-Homoserine + NADP+ <=> L-Aspartate 4-semialdehyde + NADPH + H+ (R01775, EC 1.1.1.3). Catalysed by bifunctional aspartokinase / homoserine dehydrogenase 1: VV0650; bifunctional aspartokinase / homoserine dehydrogenase 2: VV3007.
Step 4: L-Homoserine <=> O-Succinyl-L-homoserine. Succinyl-CoA + L-Homoserine <=> CoA + O-Succinyl-L-homoserine (R01777, EC 2.3.1.46). Catalysed by homoserine O-succinyltransferase/O-acetyltransferase: VV1492.
Step 5: O-Succinyl-L-homoserine => L-Cystathionine. O-Succinyl-L-homoserine + L-Cysteine <=> L-Cystathionine + Succinate (R03260, EC 2.5.1.48). Catalysed by cystathionine gamma-synthase: VV3008.
Step 6: From the product of step 3: L-Homoserine => O-Phospho-L-homoserine. ATP + L-Homoserine <=> ADP + O-Phospho-L-homoserine (R01771, EC 2.7.1.39). Catalysed by homoserine kinase: VV0651.
Step 7: O-Phospho-L-homoserine => L-Cystathionine. Reaction R13363. No gene is listed for this step.
Step 8: L-Cystathionine => L-Homocysteine. L-Cystathionine + H2O <=> L-Homocysteine + Ammonia + Pyruvate (R01286, EC 4.4.1.13). Catalysed by cysteine-S-conjugate beta-lyase: VV1399.
Step 9: L-Homocysteine => L-Methionine. 5-Methyltetrahydrofolate + L-Homocysteine <=> Tetrahydrofolate + L-Methionine (R00946, EC 2.1.1.13). Catalysed by 5-methyltetrahydrofolate--homocysteine methyltransferase: VV2960. Alternatively: 5-Methyltetrahydropteroyltri-L-glutamate + L-Homocysteine <=> Tetrahydropteroyltri-L-glutamate + L-Methionine (R04405, EC 2.1.1.14). Catalysed by 5-methyltetrahydropteroyltriglutamate--homocysteine methyltransferase: VVA1491, VV2135.

Reaction sequence 2:
Step 1: L-Serine <=> O-Acetyl-L-serine. L-Serine + Acetyl-CoA <=> O-Acetyl-L-serine + CoA (R00586, EC 2.3.1.30). Catalysed by serine O-acetyltransferase: VV3088.
Step 2: O-Acetyl-L-serine + Hydrogen sulfide => L-Cysteine. O-Acetyl-L-serine + Hydrogen sulfide <=> L-Cysteine + Acetate (R00897, EC 2.5.1.47). Catalysed by cysteine synthase: VV1133, VV0979.

Reaction sequence 3 (genes listed for only part of it):
Step 1: L-Methionine => S-Adenosyl-L-methionine. Orthophosphate + Diphosphate + S-Adenosyl-L-methionine <=> ATP + L-Methionine + H2O (R00177, EC 2.5.1.6). Catalysed by S-adenosylmethionine synthetase: VV2863.
Step 2: S-Adenosyl-L-methionine => S-Adenosyl-L-homocysteine. Reaction R10404. No gene is listed for this step.
Step 3: S-Adenosyl-L-homocysteine => S-Ribosyl-L-homocysteine. S-Adenosyl-L-homocysteine + H2O <=> S-Ribosyl-L-homocysteine + Adenine (R00194, EC 3.2.2.9). Catalysed by adenosylhomocysteine nucleosidase: VV0635.
Step 4: S-Ribosyl-L-homocysteine => L-Homocysteine. S-Ribosyl-L-homocysteine <=> (S)-4,5-Dihydroxypentane-2,3-dione + L-Homocysteine (R01291, EC 4.4.1.21). Catalysed by S-ribosylhomocysteine lyase: VV2792.
Step 5: L-Homocysteine => L-Cystathionine. Reaction R10305. No gene is listed for this step.
Step 6: L-Cystathionine <=> L-Cysteine. Reaction R01001. No gene is listed for this step.

Further reactions:
S-Adenosylmethioninamine => 5'-Methylthioadenosine. S-Adenosylmethioninamine + Putrescine <=> 5'-Methylthioadenosine + Spermidine (R01920, EC 2.5.1.16). Catalysed by spermidine synthase: VVA0446.
5'-Methylthioadenosine => 5-Methylthio-D-ribose. 5'-Methylthioadenosine + H2O <=> Adenine + 5-Methylthio-D-ribose (R01401, EC 3.2.2.9). Catalysed by adenosylhomocysteine nucleosidase: VV0635.
5'-Methylthioadenosine => S-Methyl-5-thio-D-ribose 1-phosphate. 5'-Methylthioadenosine + Orthophosphate <=> Adenine + S-Methyl-5-thio-D-ribose 1-phosphate (R01402, EC 2.4.2.28). Catalysed by purine-nucleoside/S-methyl-5'-thioadenosine phosphorylase / adenosine deaminase: VV0714.
4-Methylthio-2-oxobutanoic acid => L-Methionine. 4-Methylthio-2-oxobutanoic acid + L-Glutamate <=> L-Methionine + 2-Oxoglutarate (R07396, EC 2.6.1.57). Catalysed by aromatic-amino-acid transaminase: VV2096.
5'-Methylthioadenosine => 5'-S-Methyl-5'-thioinosine. 5'-Methylthioadenosine + H2O <=> 5'-S-Methyl-5'-thioinosine + Ammonia (R09660, EC 3.5.4.31). Catalysed by 5-methylthioadenosine/S-adenosylhomocysteine deaminase: VV3062.
S-Inosyl-L-homocysteine => S-Adenosyl-L-homocysteine. S-Adenosyl-L-homocysteine + H2O <=> S-Inosyl-L-homocysteine + Ammonia (R00193, EC 3.5.4.28). Catalysed by 5-methylthioadenosine/S-adenosylhomocysteine deaminase: VV3062.
L-Homoserine => O-Acetyl-L-homoserine. Acetyl-CoA + L-Homoserine <=> CoA + O-Acetyl-L-homoserine (R01776, EC 2.3.1.31). Catalysed by homoserine O-succinyltransferase/O-acetyltransferase: VV1492.
O-Acetyl-L-homoserine => L-Homocysteine. O-Acetyl-L-homoserine + Thiosulfate + Thioredoxin + H+ <=> L-Homocysteine + Sulfite + Thioredoxin disulfide + Acetate (R02026). Catalysed by cystathionine gamma-synthase: VV3008.
O-Acetyl-L-homoserine => L-Cystathionine. O-Acetyl-L-homoserine + L-Cysteine <=> L-Cystathionine + Acetate (R03217, EC 2.5.1.48). Catalysed by cystathionine gamma-synthase: VV3008.
O-Succinyl-L-homoserine => 2-Oxobutanoate. O-Succinyl-L-homoserine + H2O <=> 2-Oxobutanoate + Succinate + Ammonia (R00999, EC 2.5.1.48). Catalysed by cystathionine gamma-synthase: VV3008.
2-Oxobutanoate <=> (S)-2-Aminobutanoate. (S)-2-Aminobutanoate + 2-Oxoglutarate <=> 2-Oxobutanoate + L-Glutamate (R10991, EC 2.6.1.42). Catalysed by branched-chain amino acid aminotransferase: VV3242.
(S)-2-Aminobutanoate => gamma-L-Glutamyl-L-2-aminobutyrate. ATP + L-Glutamate + (S)-2-Aminobutanoate <=> ADP + Orthophosphate + gamma-L-Glutamyl-L-2-aminobutyrate (R10993, EC 6.3.2.2). Catalysed by glutamate---cysteine ligase: VV2794.
gamma-L-Glutamyl-L-2-aminobutyrate => Ophthalmate. ATP + gamma-L-Glutamyl-L-2-aminobutyrate + Glycine <=> ADP + Orthophosphate + Ophthalmate (R10994, EC 6.3.2.3). Catalysed by glutathione synthase: VVA0031, VV2868.
O-Succinyl-L-homoserine => L-Homocysteine. O-Succinyl-L-homoserine + Hydrogen sulfide <=> L-Homocysteine + Succinate (R01288, EC 2.5.1.48). Catalysed by cystathionine gamma-synthase: VV3008.
L-Cysteine <=> Pyruvate. L-Cysteine + H2O <=> Hydrogen sulfide + Pyruvate + Ammonia (R00782, EC 4.4.1.13). Catalysed by cysteine-S-conjugate beta-lyase: VV1399.
3-Sulfino-L-alanine => 3-Sulfinylpyruvate. 3-Sulfino-L-alanine + 2-Oxoglutarate <=> 3-Sulfinylpyruvate + L-Glutamate (R02619, EC 2.6.1.1). Catalysed by aspartate aminotransferase: VVA0892.
Mercaptopyruvate => 3-Mercaptolactate. 3-Mercaptolactate + NAD+ <=> Mercaptopyruvate + NADH + H+ (R03104, EC 1.1.1.27). Catalysed by L-lactate dehydrogenase: VVA0276.
Mercaptopyruvate => Pyruvate. Mercaptopyruvate + Thioredoxin <=> Hydrogen sulfide + Pyruvate + Thioredoxin disulfide (R03105, EC 2.8.1.2). Catalysed by thiosulfate/3-mercaptopyruvate sulfurtransferase: VVA1095.
L-Cysteine <=> Mercaptopyruvate. L-Cysteine + 2-Oxoglutarate <=> Mercaptopyruvate + Glutamate (R00896, EC 2.6.1.1). Catalysed by aspartate aminotransferase: VVA0892.
L-Cysteate <=> 3-Sulfopyruvate. L-Cysteate + 2-Oxoglutarate <=> 3-Sulfopyruvate + L-Glutamate (R02433, EC 2.6.1.1). Catalysed by aspartate aminotransferase: VVA0892.
L-Cysteine <=> D-Cysteine (R00903, EC 5.1.1.10). Catalysed by amino-acid racemase: VVA1029.
L-Cystine => Thiocysteine. L-Cystine + H2O <=> Pyruvate + Ammonia + Thiocysteine (R02408, EC 4.4.1.13). Catalysed by cysteine-S-conjugate beta-lyase: VV1399.
L-Serine => Dehydroalanine. L-Serine <=> Dehydroalanine + H2O (R00590, EC 4.3.1.17). Catalysed by L-serine dehydratase: VV2085, VVA0104, VVA0496.
O-Phospho-L-serine <=> 3-Phosphonooxypyruvate. O-Phospho-L-serine + 2-Oxoglutarate <=> 3-Phosphonooxypyruvate + L-Glutamate (R04173, EC 2.6.1.52). Catalysed by phosphoserine aminotransferase: VV1451.
3-Phosphonooxypyruvate <=> 3-Phospho-D-glycerate. 3-Phospho-D-glycerate + NAD+ <=> 3-Phosphonooxypyruvate + NADH + H+ (R01513, EC 1.1.1.95). Catalysed by D-3-phosphoglycerate dehydrogenase / 2-oxoglutarate reductase: VV2851, VVA1466.
O-Phospho-L-serine => L-Cysteine. O-Phospho-L-serine + Hydrogen sulfide <=> L-Cysteine + Orthophosphate (R07274, EC 2.5.1.47). Catalysed by cysteine synthase: VV1133, VV0979.
1-Aminocyclopropane-1-carboxylate => 2-Oxobutanoate. 1-Aminocyclopropane-1-carboxylate + H2O <=> 2-Oxobutanoate + Ammonia (R00997, EC 3.5.99.7). Catalysed by 1-aminocyclopropane-1-carboxylate deaminase: VV2147.
L-Methionine S-oxide => L-Methionine. L-Methionine + Thioredoxin disulfide + H2O <=> L-Methionine S-oxide + Thioredoxin (R02025, EC 1.8.4.14). Catalysed by L-methionine (R)-S-oxide reductase: VV1645.
(2R)-3-Sulfolactate <=> 3-Sulfopyruvate. (2R)-3-Sulfolactate + NAD+ <=> 3-Sulfopyruvate + NADH + H+ (R07136, EC 1.1.1.37). Catalysed by malate dehydrogenase: VV0467.

This pathway is Cysteine and methionine metabolism - Vibrio vulnificus YJ016.
KEGG pathway vvy00270
Class: Metabolism > Amino acid metabolism

Cysteine and methionine are sulfur-containing amino acids. Cysteine is synthesized from serine through different pathways in different organism groups. In bacteria and plants, cysteine is converted from serine (via acetylserine) by transfer of hydrogen sulfide. In animals, methionine-derived homocysteine is used as sulfur source and its condensation product with serine (cystathionine) is converted to cysteine. Cysteine is metabolized to pyruvate in multiple routes. Methionine is an essential amino acid, which animals cannot synthesize. In bacteria and plants, methionine is synthesized from aspartate. S-Adenosylmethionine (SAM), synthesized from methionine and ATP, is a methyl group donor in many important transfer reactions including DNA methylation for regulation of gene expression. SAM may also be used to regenerate methionine in the methionine salvage pathway.

Modules complete in this genome:
Cysteine biosynthesis, serine => cysteine (M00021)
Methionine biosynthesis, aspartate => homoserine => methionine (M00017)
